AGORA 1.03 Kytococcus sedentarius DSM 20547: Starch and sucrose metabolism
Organism: Kytococcus sedentarius DSM 20547
6 reactions and 5 genes.

- 3-Phospho-D-glyceroyl phosphate + D-Glucose 1-phosphate <=> 3-Phospho-D-glycerate + Alpha-D-Glucose 1,6-bisphosphate in the cytosol. 3 phospho D glyceroyl phosphate alpha D glucose 1 phosphate 6 phosphotransferase, encoded by g.1725.peg.2119.
- H2O + alpha,alpha-Trehalose 6-phosphate => phosphate + Trehalose in the cytosol. trehalose-phosphatase (EC 3.1.3.12), encoded by g.1725.peg.1945.
- Trehalose <=> Maltose in the cytosol. maltose trehalose isomerase (EC 5.4.99.16), encoded by g.1725.peg.2270.
- H2O + Maltose => 2 D-glucose in the cytosol. Alpha-Glucosidase (EC 3.2.1.20), encoded by g.1725.peg.2021.
- Maltose + phosphate <=> beta D-Glucose 1-phosphate + D-glucose in the cytosol. Maltose phosphorylase, encoded by g.1725.peg.1088 and g.1725.peg.1088.
- phosphate + Trehalose <=> beta D-Glucose 1-phosphate + D-glucose in the cytosol. alpha,alpha-Trehalose:orthophosphate beta-D-glucosyltransferase, encoded by g.1725.peg.1088 and g.1725.peg.1088.

Genes: g.1725.peg.2119, g.1725.peg.2021, g.1725.peg.1088, g.1725.peg.2270, g.1725.peg.1945